One subsystem of The Consensus Genome-Scale Metabolic Model of Yeast (tkn-tub/bioelectrodynamics), a genome-scale metabolic model of Saccharomyces cerevisiae S288C: 8 reactions.

reaction | equation | compartment | EC | gene rule | PMID
1-phosphatidyl-1D-myo-inositol 3,5-bisphosphate (1-16:0, 2-16:1) transport, vacuolar membrane-cell envelope | 1-phosphatidyl-1D-myo-inositol 3,5-bisphosphate (1-16:0, 2-16:1) [vacuolar membrane] <=> 1-phosphatidyl-1D-myo-inositol 3,5-bisphosphate (1-16:0, 2-16:1) [cell envelope] | several | - | - | -
1-phosphatidyl-1D-myo-inositol 3,5-bisphosphate (1-16:1, 2-16:1) transport, vacuolar membrane-cell envelope | 1-phosphatidyl-1D-myo-inositol 3,5-bisphosphate (1-16:1, 2-16:1) [vacuolar membrane] <=> 1-phosphatidyl-1D-myo-inositol 3,5-bisphosphate (1-16:1, 2-16:1) [cell envelope] | several | - | - | -
1-phosphatidyl-1D-myo-inositol 3,5-bisphosphate (1-18:0, 2-16:1) transport, vacuolar membrane-cell envelope | 1-phosphatidyl-1D-myo-inositol 3,5-bisphosphate (1-18:0, 2-16:1) [vacuolar membrane] <=> 1-phosphatidyl-1D-myo-inositol 3,5-bisphosphate (1-18:0, 2-16:1) [cell envelope] | several | - | - | -
1-phosphatidyl-1D-myo-inositol 3,5-bisphosphate (1-18:1, 2-16:1) transport, vacuolar membrane-cell envelope | 1-phosphatidyl-1D-myo-inositol 3,5-bisphosphate (1-18:1, 2-16:1) [vacuolar membrane] <=> 1-phosphatidyl-1D-myo-inositol 3,5-bisphosphate (1-18:1, 2-16:1) [cell envelope] | several | - | - | -
1-phosphatidyl-1D-myo-inositol 3,5-bisphosphate (1-16:0, 2-18:1) transport, vacuolar membrane-cell envelope | 1-phosphatidyl-1D-myo-inositol 3,5-bisphosphate (1-16:0, 2-18:1) [vacuolar membrane] <=> 1-phosphatidyl-1D-myo-inositol 3,5-bisphosphate (1-16:0, 2-18:1) [cell envelope] | several | - | - | -
1-phosphatidyl-1D-myo-inositol 3,5-bisphosphate (1-16:1, 2-18:1) transport, vacuolar membrane-cell envelope | 1-phosphatidyl-1D-myo-inositol 3,5-bisphosphate (1-16:1, 2-18:1) [vacuolar membrane] <=> 1-phosphatidyl-1D-myo-inositol 3,5-bisphosphate (1-16:1, 2-18:1) [cell envelope] | several | - | - | -
1-phosphatidyl-1D-myo-inositol 3,5-bisphosphate (1-18:0, 2-18:1) transport, vacuolar membrane-cell envelope | 1-phosphatidyl-1D-myo-inositol 3,5-bisphosphate (1-18:0, 2-18:1) [vacuolar membrane] <=> 1-phosphatidyl-1D-myo-inositol 3,5-bisphosphate (1-18:0, 2-18:1) [cell envelope] | several | - | - | -
1-phosphatidyl-1D-myo-inositol 3,5-bisphosphate (1-18:1, 2-18:1) transport, vacuolar membrane-cell envelope | 1-phosphatidyl-1D-myo-inositol 3,5-bisphosphate (1-18:1, 2-18:1) [vacuolar membrane] <=> 1-phosphatidyl-1D-myo-inositol 3,5-bisphosphate (1-18:1, 2-18:1) [cell envelope] | several | - | - | -

Subsystem: Transport [vm, ce]